Integrated stress response (ISR) signaling pathway - Helicobacter pylori Rif2
KEGG pathway hei04156
Organism: Helicobacter pylori Rif2 (Prokaryotes > Bacteria > Campylobacterota > Helicobacter)
Projected from a reference pathway through KEGG orthologs, so not all of it need apply to this organism.
Only part of this genome's gene assignments is listed here.
Class: Cellular Processes > Cell growth and death

[Genes]
- dnaK (C730_00535): molecular chaperone DnaK [K04043]
- groEL (C730_00045): chaperonin GroEL [K04077; EC 5.6.1.7]
